One subsystem of 208480.4 (emmamglass/ProbioticsAndWomensHealth), a genome-scale metabolic model of Bowdeniella nasicola: 12 reactions and 17 genes.
The model file names no subsystems; reactions are grouped by the subsystem or pathway that their identifiers have in BiGG, VMH, KEGG or MetaCyc, so a group may be only a fragment of its pathway.
Gene identifiers with a prefix, such as lpg:BB562_15910, appear to be sequence matches in KEGG and can belong to other species.

reaction | equation | compartment | EC | gene rule | PMID
Complex_II | Succinate + Q ⇌ Fumarate + QH2 | cytosol | 1.3.5.1 | lpg:BB562_15910 or nda:Ndas_3921 or flh:EJ997_01060 or fsl:EJO69_00670 or gez:FE251_12575 or fsl:EJO69_00675 or flh:EJ997_02120 | -
Fumarate Hydratase | L-Malate ⇌ H2O + Fumarate | cytosol | 4.2.1.2 | tpy:CQ11_04390 or diz:CT688_09985 | -
Malate Dehydrogenase (Nad) | L-Malate + NAD ⇌ NADH + Oxaloacetate + H+ | cytosol | 1.1.1.299, 1.1.1.37 | avu:BK816_06670 | -
Citrate Synthase | Acetyl-CoA + Oxaloacetate + H2O → Citrate + CoA + H+ | cytosol | 2.3.3.1, 2.3.3.16, 2.3.3.3 | gez:FE251_02715 | -
Aconitate Hydratase | Citrate ⇌ H2O + cis-Aconitate | cytosol | 4.2.1.3, 4.2.1.4 | iva:Isova_1774 | -
Aconitate Hydratase, Cytoplasmic, Putative / Citrate Hydro-Lyase/Aconitase, Putative | cis-Aconitate + H2O ⇌ Isocitrate | cytosol | 4.2.1.3 | iva:Isova_1774 | -
Isocitrate:Nadp+ Oxidoreductase | Isocitrate + NADP ⇌ NADPH + H+ + Oxalosuccinate | cytosol | 1.1.1.42 | aer:AERYTH_03940 | -
IDH (ambiguous) | Oxalosuccinate + H+ → CO2 + 2-Oxoglutarate | cytosol | 1.1.1.42, 4.1.1.- | aer:AERYTH_03940 | -
2-Oxoglutarate Dehydrogenase E1 Component, Putative / Oxoglutarate Decarboxylase, Putative / Alpha-Ketoglutaric Dehydrogenase, Putative | 2-Oxoglutarate + TPP + H+ → 3-Carboxy-1-hydroxypropyl-ThPP + CO2 | cytosol | 1.2.4.2 | gez:FE251_12330 | -
2-oxoglutarate dehydrogenase E1 component, putative / oxoglutarate decarboxylase, putative / alpha-ketoglutaric dehydrogenase, putative | 3-Carboxy-1-hydroxypropyl-ThPP + Enzyme N6-(lipoyl)lysine ⇌ S-Succinyldihydrolipoamide-E + TPP | cytosol | 1.2.4.2 | gez:FE251_12330 | -
2-oxoacid dehydrogenase family protein | Succinyl-CoA + Dihydrolipoamide-E ⇌ S-Succinyldihydrolipoamide-E + CoA | cytosol | 2.3.1.61 | gez:FE251_08990 | -
Succinate Thiokinase | ATP + CoA + Succinate ⇌ ADP + Phosphate + Succinyl-CoA | cytosol | 6.2.1.5 | gez:FE251_12700 or iva:Isova_0761 | -

Genes: gez:FE251_02715, lpg:BB562_15910, nda:Ndas_3921, flh:EJ997_01060, fsl:EJO69_00670, gez:FE251_12575, fsl:EJO69_00675, flh:EJ997_02120, avu:BK816_06670, gez:FE251_12700, iva:Isova_0761, gez:FE251_12330, aer:AERYTH_03940, gez:FE251_08990, iva:Isova_1774, tpy:CQ11_04390, diz:CT688_09985

Subsystem: Citrate cycle (TCA cycle)